One subsystem of Lactobacillus plantarum strain TMW 1.708 (Tjmoutinho/Lactobacillus), a genome-scale metabolic model of Lactiplantibacillus plantarum: 4 reactions and 3 genes.
The model file names no subsystems; reactions are grouped by the subsystem or pathway that their identifiers have in BiGG, VMH, KEGG or MetaCyc, so a group may be only a fragment of its pathway.

reaction | equation | compartment | EC | gene rule | PMID
rxn04779 | H2O + H+ + Cyromazine <=> NH3 + N-Cyclopropylammeline | cytosol | 3.5.4.- | 1590_._471_._peg_._1828 | -
rxn04780 | H2O + H+ + N-Cyclopropylammeline <=> NH3 + N-Cyclopropylammelide | cytosol | 3.5.4.- | 1590_._471_._peg_._1828 | -
rxn04781 | H2O + H+ + N-Cyclopropylammelide <=> Cyanuric acid + Cyclopropylamine | cytosol | 3.5.4.- | 1590_._471_._peg_._1828 | -
biuret amidohydrolase | H2O + Biuret <=> NH3 + Allophanate | cytosol | 3.5.1.84 | 1590_._471_._peg_._1849 or 1590_._471_._peg_._2456 | -

Subsystem: Atrazine degradation